One subsystem of Path2Models BMID000000141916, a genome-scale metabolic model of Neisseria meningitidis serogroup A / serotype 4A (strain Z2491): 44 reactions and 14 genes.
The model assigns no subsystems; reactions are grouped by the KEGG pathway of their KEGG reaction, so a group may be only a fragment of its pathway. Arrows are two-way because the pipeline did not curate directions.

reaction | equation | compartment | EC | gene rule | PMID
R07765 | H(+) + NADH(2-) + (2E)-Octadecenoyl-[acp] <-> Octadecanoyl-[acyl-carrier protein] + NAD(+) | intracellular | 1.3.1.93 | NMA2152 | -
Hexadecanoyl-[acyl-carrier protein]:malonyl-CoA C-acyltransferase(decarboxylating, oxoacyl- and enoyl-reducing) | H(+) + NADH(2-) + trans-Hexadec-2-enoyl-[acp] <-> NAD(+) + palmitoyl-[acyl-carrier protein] | intracellular | 1.3.1.9, 2.3.1.86 | NMA2152 | -
R07762 | CO(2) + 3-Oxostearoyl-[acp] + holo-[acyl-carrier protein] <-> carboxyacetyl-[acyl-carrier protein] + palmitoyl-[acyl-carrier protein] | intracellular | 2.3.1.179, 2.3.1.199, 2.3.1.41 | NMA0044 or NMA1957 | -
Hexadecanoyl-[acyl-carrier protein:malonyl-CoA C-acyltransferase(decarboxylating, oxoacyl- and enoyl-reducing and thioester-hydrolysing) | H(+) + trans-Hexadec-2-enoyl-[acp] + NADPH <-> NADP(+) + palmitoyl-[acyl-carrier protein] | intracellular | 1.3.1.10, 2.3.1.85 | NMA2152 | -
R07763 | H(+) + 3-Oxostearoyl-[acp] + NADPH <-> 3-Hydroxyoctadecanoyl-[acp] + NADP(+) | intracellular | 1.1.1.100 | NMA0533 | -
R07764 | H2O + (2E)-Octadecenoyl-[acp] <-> 3-Hydroxyoctadecanoyl-[acp] | intracellular | 4.2.1.134 | NMA0088 | -
(3R)-3-Hydroxypalmitoyl-[acyl-carrier-protein]:NADP+ oxidoreductase | H(+) + 3-oxopalmitoyl-[acyl-carrier protein] + NADPH <-> (3R)-3-Hydroxypalmitoyl-[acyl-carrier protein] + NADP(+) | intracellular | 1.1.1.100, 2.3.1.85, 2.3.1.86 | NMA0533 | -
(3R)-3-Hydroxypalmitoyl-[acyl-carrier-protein] hydro-lyase | H2O + trans-Hexadec-2-enoyl-[acp] <-> (3R)-3-Hydroxypalmitoyl-[acyl-carrier protein] | intracellular | 2.3.1.85, 2.3.1.86, 4.2.1.59, 4.2.1.61 | NMA0088 | -
(3R)-3-Hydroxytetradecanoyl-[acyl-carrier-protein]:NADP+ oxidoreductase | H(+) + 3-Oxotetradecanoyl-[acp] + NADPH <-> (3R)-3-Hydroxytetradecanoyl-[acyl-carrier protein] + NADP(+) | intracellular | 1.1.1.100, 2.3.1.85, 2.3.1.86 | NMA0533 | -
(3R)-3-Hydroxypalmitoyl-[acyl-carrier-protein] hydro-lyase | H2O + trans-Tetradec-2-enoyl-[acp] <-> (3R)-3-Hydroxytetradecanoyl-[acyl-carrier protein] | intracellular | 2.3.1.85, 2.3.1.86, 4.2.1.59, 4.2.1.61 | NMA0088 | -
(3R)-3-Hydroxydodecanoyl-[acyl-carrier-protein]:NADP+ oxidoreductase | H(+) + 3-Oxododecanoyl-[acp] + NADPH <-> (R)-3-Hydroxydodecanoyl-[acp] + NADP(+) | intracellular | 1.1.1.100, 2.3.1.85, 2.3.1.86 | NMA0533 | -
(3R)-3-Hydroxybutanoyl-[acyl-carrier-protein] hydro-lyase | H2O + trans-Dodec-2-enoyl-[acp] <-> (R)-3-Hydroxydodecanoyl-[acp] | intracellular | 2.3.1.85, 2.3.1.86, 4.2.1.58, 4.2.1.59, 4.2.1.60, 4.2.1.61 | NMA0088 | -
(3R)-3-Hydroxydecanoyl-[acyl-carrier-protein]:NADP+ oxidoreductase | H(+) + 3-Oxodecanoyl-[acp] + NADPH <-> (3R)-3-Hydroxydecanoyl-[acyl-carrier protein] + NADP(+) | intracellular | 1.1.1.100, 2.3.1.85, 2.3.1.86 | NMA0533 | -
(3R)-3-Hydroxybutanoyl-[acyl-carrier-protein] hydro-lyase | H2O + trans-Dec-2-enoyl-[acp] <-> (3R)-3-Hydroxydecanoyl-[acyl-carrier protein] | intracellular | 2.3.1.85, 2.3.1.86, 4.2.1.58, 4.2.1.59, 4.2.1.60, 4.2.1.61 | NMA0088 | -
(3R)-3-Hydroxyoctanoyl-[acyl-carrier-protein]:NADP+ oxidoreductase | H(+) + 3-Oxooctanoyl-[acp] + NADPH <-> (3R)-3-Hydroxyoctanoyl-[acyl-carrier protein] + NADP(+) | intracellular | 1.1.1.100, 2.3.1.85, 2.3.1.86 | NMA0533 | -
(3R)-3-Hydroxybutanoyl-[acyl-carrier-protein] hydro-lyase | H2O + trans-Oct-2-enoyl-[acp] <-> (3R)-3-Hydroxyoctanoyl-[acyl-carrier protein] | intracellular | 2.3.1.85, 2.3.1.86, 4.2.1.58, 4.2.1.59, 4.2.1.61 | NMA0088 | -
(3R)-3-Hydroxyhexanoyl-[acyl-carrier-protein]:NADP+ oxidoreductase | H(+) + 3-Oxohexanoyl-[acp] + NADPH <-> (R)-3-Hydroxyhexanoyl-[acp] + NADP(+) | intracellular | 1.1.1.100, 2.3.1.85, 2.3.1.86 | NMA0533 | -
(3R)-3-Hydroxybutanoyl-[acyl-carrier-protein] hydro-lyase | H2O + trans-Hex-2-enoyl-[acp] <-> (R)-3-Hydroxyhexanoyl-[acp] | intracellular | 2.3.1.85, 2.3.1.86, 4.2.1.58, 4.2.1.59 | NMA0088 | -
(3R)-3-Hydroxybutanoyl-[acyl-carrier protein]:NADP+ oxidoreductase | H(+) + acetoacetyl-[acyl-carrier protein] + NADPH <-> NADP(+) + (3R)-3-Hydroxybutanoyl-[acyl-carrier protein] | intracellular | 1.1.1.100, 2.3.1.85, 2.3.1.86 | NMA0533 | -
(3R)-3-Hydroxybutanoyl-[acyl-carrier-protein] hydro-lyase | H2O + But-2-enoyl-[acyl-carrier protein] <-> (3R)-3-Hydroxybutanoyl-[acyl-carrier protein] | intracellular | 4.2.1.58, 4.2.1.59 | NMA0088 | -
Tetradecanoyl-[acyl-carrier protein]:malonyl-CoA C-acyltransferase(decarboxylating, oxoacyl- and enoyl-reducing and thioester-hydrolysing) | H(+) + trans-Tetradec-2-enoyl-[acp] + NADPH <-> NADP(+) + myristoyl-[acyl-carrier protein] | intracellular | 1.3.1.10, 2.3.1.85 | NMA2152 | -
Tetradecanoyl-[acyl-carrier protein]:malonyl-[acyl-carrier-protein] C-acyltransferase (decarboxylating) | CO(2) + 3-oxopalmitoyl-[acyl-carrier protein] + holo-[acyl-carrier protein] <-> carboxyacetyl-[acyl-carrier protein] + myristoyl-[acyl-carrier protein] | intracellular | 2.3.1.179, 2.3.1.180, 2.3.1.41, 2.3.1.85, 2.3.1.86 | NMA0044 or NMA1957 | -
Acyl-[acyl-carrier-protein]:malonyl-[acyl-carrier-protein] C-acyltransferase (decarboxylating) | acetyl-[acyl-carrier protein] + carboxyacetyl-[acyl-carrier protein] <-> acetoacetyl-[acyl-carrier protein] + CO(2) + holo-[acyl-carrier protein] | intracellular | 2.3.1.179, 2.3.1.180, 2.3.1.41, 2.3.1.85, 2.3.1.86 | NMA0538 or NMA0044 or NMA1957 | -
acetyl-CoA:[acyl-carrier-protein] S-acetyltransferase | CoA + acetyl-[acyl-carrier protein] <-> acetyl-CoA(4-) + holo-[acyl-carrier protein] | intracellular | 2.3.1.179, 2.3.1.180, 2.3.1.38, 2.3.1.41, 2.3.1.85, 2.3.1.86 | NMA0538 or MetaCyc_GI3Q_1350_MONOMER | -
dodecanoyl-[acyl-carrier-protein]:malonyl-[acyl-carrier-protein] C-acyltransferase (decarboxylating) | CO(2) + 3-Oxotetradecanoyl-[acp] + holo-[acyl-carrier protein] <-> carboxyacetyl-[acyl-carrier protein] + a dodecanoyl-[acp] | intracellular | 2.3.1.179, 2.3.1.180, 2.3.1.41, 2.3.1.85, 2.3.1.86 | NMA0044 or NMA1957 | -
Dodecanoyl-[acyl-carrier protein]:malonyl-CoA C-acyltransferase(decarboxylating, oxoacyl- and enoyl-reducing) | H(+) + NADH(2-) + trans-Dodec-2-enoyl-[acp] <-> a dodecanoyl-[acp] + NAD(+) | intracellular | 1.3.1.9, 2.3.1.86 | NMA2152 | -
Dodecanoyl-[acyl-carrier protein]: malonyl-CoA C-acyltransferase(decarboxylating, oxoacyl- and enoyl-reducing and thioester-hydrolysing) | H(+) + trans-Dodec-2-enoyl-[acp] + NADPH <-> NADP(+) + a dodecanoyl-[acp] | intracellular | 1.3.1.10, 2.3.1.85 | NMA2152 | -
Dodecanoyl-[acyl-carrier-protein] hydrolase | H2O + a dodecanoyl-[acp] <-> H(+) + laurate + holo-[acyl-carrier protein] | intracellular | 3.1.2.14, 3.1.2.21 | - | -
Decanoyl-[acyl-carrier protein]:malonyl-[acyl-carrier-protein] C-acyltransferase (decarboxylating) | CO(2) + 3-Oxododecanoyl-[acp] + holo-[acyl-carrier protein] <-> decanoyl-[acyl-carrier protein] + carboxyacetyl-[acyl-carrier protein] | intracellular | 2.3.1.179, 2.3.1.180, 2.3.1.41, 2.3.1.85, 2.3.1.86 | NMA0044 or NMA1957 | -
Decanoyl-[acyl-carrier protein]:malonyl-CoA C-acyltransferase(decarboxylating, oxoacyl- and enoyl-reducing) | H(+) + NADH(2-) + trans-Dec-2-enoyl-[acp] <-> decanoyl-[acyl-carrier protein] + NAD(+) | intracellular | 1.3.1.9, 2.3.1.86 | NMA2152 | -
Decanoyl-[acyl-carrier protein]:malonyl-CoA C-acyltransferase(decarboxylating, oxoacyl- and enoyl-reducing and thioester-hydrolysing) | H(+) + trans-Dec-2-enoyl-[acp] + NADPH <-> decanoyl-[acyl-carrier protein] + NADP(+) | intracellular | 1.3.1.10, 2.3.1.85 | NMA2152 | -
Octanoyl-[acyl-carrier protein]:malonyl-CoA C-acyltransferase(decarboxylating, oxoacyl- and enoyl-reducing and thioester-hydrolysing) | H(+) + trans-Oct-2-enoyl-[acp] + NADPH <-> NADP(+) + octanoyl-[acyl-carrier protein] | intracellular | 1.3.1.10, 2.3.1.85 | NMA2152 | -
Hexanoyl-[acyl-carrier protein]:oxoacyl- and enoyl-reducing and thioester-hydrolysing) | H(+) + trans-Hex-2-enoyl-[acp] + NADPH <-> Hexanoyl-[acp] + NADP(+) | intracellular | 1.3.1.10, 2.3.1.85 | NMA2152 | -
hexanoyl-[acyl-carrier protein]:malonyl-[acyl-carrier-protein] C-acyltransferase (decarboxylating) | CO(2) + 3-Oxooctanoyl-[acp] + holo-[acyl-carrier protein] <-> carboxyacetyl-[acyl-carrier protein] + Hexanoyl-[acp] | intracellular | 2.3.1.179, 2.3.1.180, 2.3.1.41, 2.3.1.85, 2.3.1.86 | NMA0044 or NMA1957 | -
Hexanoyl-[acyl-carrier protein]:malonyl-CoA C-acyltransferase(decarboxylating, oxoacyl- and enoyl-reducing) | H(+) + NADH(2-) + trans-Hex-2-enoyl-[acp] <-> Hexanoyl-[acp] + NAD(+) | intracellular | 1.3.1.9, 2.3.1.86 | NMA2152 | -
Tetradecanoyl-[acyl-carrier protein]:malonyl-CoA C-acyltransferase(decarboxylating, oxoacyl- and enoyl-reducing) | H(+) + NADH(2-) + trans-Tetradec-2-enoyl-[acp] <-> myristoyl-[acyl-carrier protein] + NAD(+) | intracellular | 1.3.1.9, 2.3.1.86 | NMA2152 | -
Octanoyl-[acyl-carrier protein]:malonyl-CoA C-acyltransferase(decarboxylating, oxoacyl- and enoyl-reducing) | H(+) + NADH(2-) + trans-Oct-2-enoyl-[acp] <-> NAD(+) + octanoyl-[acyl-carrier protein] | intracellular | 1.3.1.9, 2.3.1.86 | NMA2152 | -
Butyryl-[acyl-carrier protein]:malonyl-CoA C-acyltransferase(decarboxylating, oxoacyl- and enoyl-reducing) | H(+) + NADH(2-) + But-2-enoyl-[acyl-carrier protein] <-> Butyryl-[acp] + NAD(+) | intracellular | 1.3.1.9, 2.3.1.86 | NMA2152 | -
butyryl-[acyl-carrier protein]:malonyl-[acyl-carrier-protein] C-acyltransferase (decarboxylating) | CO(2) + 3-Oxohexanoyl-[acp] + holo-[acyl-carrier protein] <-> carboxyacetyl-[acyl-carrier protein] + Butyryl-[acp] | intracellular | 2.3.1.179, 2.3.1.180, 2.3.1.41, 2.3.1.85, 2.3.1.86 | NMA0044 or NMA1957 | -
Butyryl-[acyl-carrier protein]:malonyl-CoA C-acyltransferase(decarboxylating, oxoacyl- and enoyl-reducing and thioester-hydrolysing) | H(+) + But-2-enoyl-[acyl-carrier protein] + NADPH <-> Butyryl-[acp] + NADP(+) | intracellular | 1.3.1.10 | NMA2152 | -
Octanoyl-[acyl-carrier protein]:malonyl-[acyl-carrier-protein] C-acyltransferase (decarboxylating) | CO(2) + 3-Oxodecanoyl-[acp] + holo-[acyl-carrier protein] <-> carboxyacetyl-[acyl-carrier protein] + octanoyl-[acyl-carrier protein] | intracellular | 2.3.1.179, 2.3.1.180, 2.3.1.41, 2.3.1.85, 2.3.1.86 | NMA0044 or NMA1957 | -
Malonyl-CoA:[acyl-carrier-protein] S-malonyltransferase | CoA + carboxyacetyl-[acyl-carrier protein] <-> malonyl-CoA(5-) + holo-[acyl-carrier protein] | intracellular | 2.3.1.0, 2.3.1.39, 2.3.1.85, 2.3.1.86 | NMA0536 | -
Acetyl-CoA:carbon-dioxide ligase (ADP-forming) | H(+) + malonyl-CoA(5-) + ADP + phosphate <-> acetyl-CoA(4-) + ATP + bicarbonate | intracellular | 6.4.1.2 | NMA0596 or NMA0597 or NMA0880 or NMA1349 | -
Palmitate:CoA ligase (AMP-forming) | diphosphate(3-) + AMP + palmitoyl-CoA <-> palmitate + CoA + ATP | intracellular | 6.2.1.12, 6.2.1.3 | NMA1482 or NMA1743 | -

Subsystem: Fatty acid biosynthesis